Pathway: Ribosome - Alteromonas mediterranea U4
KEGG pathway amal03010
Organism: Alteromonas mediterranea U4 (Prokaryotes > Bacteria > other Gammaproteobacteria > Alteromonas)
Projected from a reference pathway through KEGG orthologs, so not all of it need apply to this organism.
Class: Genetic Information Processing > Translation

Genes:
- I607_r19374: 16S ribosomal RNA [K01977]
- I607_r19376: 16S ribosomal RNA [K01977]
- I607_r19378: 16S ribosomal RNA [K01977]
- I607_r19380: 16S ribosomal RNA [K01977]
- I607_r19382: 16S ribosomal RNA [K01977]
- I607_r19384: 23S ribosomal RNA [K01980]
- I607_r19386: 23S ribosomal RNA [K01980]
- I607_r19388: 23S ribosomal RNA [K01980]
- I607_r19390: 23S ribosomal RNA [K01980]
- I607_r19392: 23S ribosomal RNA [K01980]
- I607_r19360: 5S ribosomal RNA [K01985]
- I607_r19362: 5S ribosomal RNA [K01985]
- I607_r19364: 5S ribosomal RNA [K01985]
- I607_r19366: 5S ribosomal RNA [K01985]
- I607_r19368: 5S ribosomal RNA [K01985]
- I607_r19370: 5S ribosomal RNA [K01985]
- I607_r19372: 5S ribosomal RNA [K01985]
- rpsA (I607_10465): 30S ribosomal protein S1 [K02945]
- I607_04595: 30S ribosomal protein S2 [K02967]
- I607_02010: 30S ribosomal protein S3 [K02982]
- rpsD (I607_16825): 30S ribosomal protein S4 [K02986]
- rpsE (I607_16860): 30S ribosomal protein S5 [K02988]
- rpsF (I607_17850): 30S ribosomal protein S6 [K02990]
- I607_17465: 30S ribosomal protein S7 [K02992]
- rpsH (I607_16875): 30S ribosomal protein S8 [K02994]
- I607_03745: 30S ribosomal protein S9 [K02996]
- I607_01975: 30S ribosomal protein S10 [K02946]
- I607_16830: 30S ribosomal protein S11 [K02948]
- I607_17470: 30S ribosomal protein S12 [K02950]
- rpsM (I607_16835): 30S ribosomal protein S13 [K02952]
- rpsN (I607_16880): 30S ribosomal protein S14 [K02954]
- rpsO (I607_08205): 30S ribosomal protein S15 [K02956]
- rpsP (I607_06065): 30S ribosomal protein S16 [K02959]
- I607_02025: 30S ribosomal protein S17 [K02961]
- I607_17845: 30S ribosomal protein S18 [K02963]
- I607_02000: 30S ribosomal protein S19 [K02965]
- I607_12805: 30S ribosomal protein S20 [K02968]
- rpsU (I607_03370): 30S ribosomal protein S21 [K02970]
- rplA (I607_17495): 50S ribosomal protein L1 [K02863]
- rplB (I607_01995): 50S ribosomal protein L2 [K02886]
- I607_01980: 50S ribosomal protein L3 [K02906]
- rplD (I607_01985): 50S ribosomal protein L4 [K02926]
- rplE (I607_16885): 50S ribosomal protein L5 [K02931]
- rplF (I607_16870): 50S ribosomal protein L6 [K02933]
- rplI (I607_17840): 50S ribosomal protein L9 [K02939]
- I607_17490: 50S ribosomal protein L10 [K02864]
- I607_17500: 50S ribosomal protein L11 [K02867]
- I607_17485: 50S ribosomal protein L7/L12 [K02935]
- rplM (I607_03740): 50S ribosomal protein L13 [K02871]
- I607_16895: 50S ribosomal protein L14 [K02874]
- I607_16850: 50S ribosomal protein L15 [K02876]
- rplP (I607_02015): 50S ribosomal protein L16 [K02878]
- rplQ (I607_16815): 50S ribosomal protein L17 [K02879]
- rplR (I607_16865): 50S ribosomal protein L18 [K02881]
- rplS (I607_06080): 50S ribosomal protein L19 [K02884]
- I607_07435: 50S ribosomal protein L20 [K02887]
- rplV (I607_02005): 50S ribosomal protein L22 [K02890]
- rplW (I607_01990): 50S ribosomal protein L23 [K02892]
- rplX (I607_16890): 50S ribosomal protein L24 [K02895]
- I607_06910: 50S ribosomal protein L25/general stress protein Ctc [K02897]
- rpmB (I607_00250): 50S ribosomal protein L28 [K02902]
- I607_02020: 50S ribosomal protein L29 [K02904]
- I607_16855: 50S ribosomal protein L30 [K02907]
- I607_17210: 50S ribosomal protein L31 [K02909]
- rpmF (I607_07995): 50S ribosomal protein L32 [K02911]
- I607_00255: 50S ribosomal protein L33 [K02913]
- I607_19230: 50S ribosomal protein L34 [K02914]
- rpmI (I607_07430): 50S ribosomal protein L35 [K02916]
- rpmJ (I607_16840): 50S ribosomal protein L36 [K02919]
